L-serine biosynthesis I in an organism or community that the file does not name
Subsystem of BA (cumbof/muODE), a genome-scale metabolic model of an organism or community that the file does not name. It holds 5 reactions and 4 genes.

1. O-phospho-L-serine phosphohydrolase (rxn00420_c0), EC 3.1.3.3
   H2O + phosphoserine -> Phosphate + L-Serine  (cytosol)
   Genes: AP009256_1_1597 or AP009256_1_565
   KEGG R00582; MetaNetX MNXR103260

2. 3-Phospho-D-glycerate:NAD+ 2-oxidoreductase (rxn01101_c0), EC 1.1.1.95
   NAD + 3-Phosphoglycerate <-> H+ + NADH + 3-Phosphonooxypyruvate  (cytosol)
   Genes: AP009256_1_1153
   KEGG R01513; MetaNetX MNXR102527

3. 3-Phosphoserine:2-oxoglutarate aminotransferase (rxn02914_c0), EC 2.6.1.52
   2-Oxoglutarate + phosphoserine <-> L-Glutamate + 3-Phosphonooxypyruvate  (cytosol)
   Genes: AP009256_1_394
   KEGG R04173; MetaNetX MNXR103225

4. O-Phospho-4-hydroxy-L-threonine:2-oxoglutarate aminotransferase (rxn03445_c0), EC 2.6.1.52
   2-Oxoglutarate + 4-(Phosphonooxy)-threonine <-> L-Glutamate + 2-Oxo-3-hydroxy-4-phosphobutanoate  (cytosol)
   Genes: AP009256_1_394
   KEGG R05085; MetaNetX MNXR102169

5. D-O-Phosphoserine phosphohydrolase (rxn02046_c0), EC 3.1.3.3
   H2O + D-O-Phosphoserine -> Phosphate + D-Serine  (cytosol)
   Genes: AP009256_1_1597 or AP009256_1_565
   KEGG R02853; MetaNetX MNXR103265

Genes: AP009256_1_1597, AP009256_1_565, AP009256_1_1153, AP009256_1_394